Monobactam biosynthesis in an organism or community that the file does not name
Subsystem of BPE_RA2 (Devlin-Moyer/macaw), a genome-scale metabolic model of an organism or community that the file does not name. It holds 4 reactions and 6 genes.

1. 2,3,4,5-tetrahydrodipicolinate:NAD+ 4-oxidoreductase, EC 1.17.1.8
   H2O + NAD+ + 2,3,4,5-Tetrahydrodipicolinate ⇌ NADH + H+ + (2S,4S)-4-Hydroxy-2,3,4,5-tetrahydrodipicolinate  (system)
   Genes: BP2509

2. 2,3,4,5-tetrahydrodipicolinate:NADP+ 4-oxidoreductase, EC 1.17.1.8
   H2O + NADP+ + 2,3,4,5-Tetrahydrodipicolinate ⇌ NADPH + H+ + (2S,4S)-4-Hydroxy-2,3,4,5-tetrahydrodipicolinate  (system)
   Genes: BP2509

3. L-aspartate-4-semialdehyde hydro-lyase [adding pyruvate and cyclizing; (2S,4S)-4-hydroxy-2,3,4,5-tetrahydrodipicolinate-forming], EC 4.3.3.7
   Pyruvate + L-Aspartate 4-semialdehyde ⇌ H2O + (2S,4S)-4-Hydroxy-2,3,4,5-tetrahydrodipicolinate  (system)
   Genes: BP1570 or BP3687 or BP2654 or BP0644

4. (S)-4-hydroxymandelate:oxygen 1-oxidoreductase, EC 1.1.3.46
   Oxygen + (S)-4-Hydroxymandelate ⇌ Hydrogen peroxide + 4-Hydroxyphenylglyoxylate  (system)
   Genes: BP0484

Genes: BP2509, BP0484, BP1570, BP3687, BP2654, BP0644